ArabidopsisCoreModel (emilpaulitz/PCM): Reactions with no subsystem (part 2 of 5)
Organism: Arabidopsis thaliana
895 reactions and 681 genes.

reaction | equation | compartment | EC | gene rule | PMID
ATP synthase (No36) | pmet_cplx5 [mitochondrion] + 6.1866e-07 prot_P92549 [cytosol] + 6.1866e-07 prot_Q04613 [cytosol] + 6.1866e-07 prot_Q96250 [cytosol] + 6.1866e-07 prot_Q96253 [cytosol] + 6.1866e-07 prot_Q9FT52 [cytosol] + 6.1866e-07 prot_Q9C5A9 [cytosol] + 6.1866e-07 prot_Q96252 [cytosol] + 6.1866e-07 prot_P92547 [cytosol] → 2 H+ [mitochondrion] + H2O [mitochondrion] + ATP [mitochondrion] | several | - | atp1 [ATMG01190] and AT5G08680 and ATP3 [AT2G33040] and AT5G47030 and AT1G51650 and ATP6-2 [ATMG01170] and AtMg00640 [ATMG00640] and ATPQ [AT3G52300] | -
ATP synthase (No37) | pmet_cplx5 [mitochondrion] + 6.1866e-07 prot_P83483 [cytosol] + 6.1866e-07 prot_P92549 [cytosol] + 6.1866e-07 prot_Q96250 [cytosol] + 6.1866e-07 prot_Q96251 [cytosol] + 6.1866e-07 prot_Q96253 [cytosol] + 6.1866e-07 prot_Q9FT52 [cytosol] → 2 H+ [mitochondrion] + H2O [mitochondrion] + ATP [mitochondrion] | several | - | atp1 [ATMG01190] and AT5G08670 and ATP3 [AT2G33040] and ATP5 [AT5G13450] and AT1G51650 and ATPQ [AT3G52300] | -
ATP synthase (No38) | pmet_cplx5 [mitochondrion] + 6.1866e-07 prot_P92549 [cytosol] + 6.1866e-07 prot_Q96250 [cytosol] + 6.1866e-07 prot_Q96251 [cytosol] + 6.1866e-07 prot_Q96253 [cytosol] + 6.1866e-07 prot_Q9FT52 [cytosol] + 6.1866e-07 prot_P83484 [cytosol] → 2 H+ [mitochondrion] + H2O [mitochondrion] + ATP [mitochondrion] | several | - | atp1 [ATMG01190] and AT5G08690 and ATP3 [AT2G33040] and ATP5 [AT5G13450] and AT1G51650 and ATPQ [AT3G52300] | -
ATP synthase (No39) | pmet_cplx5 [mitochondrion] + 6.1866e-07 prot_P92549 [cytosol] + 6.1866e-07 prot_Q96250 [cytosol] + 6.1866e-07 prot_Q96251 [cytosol] + 6.1866e-07 prot_Q96253 [cytosol] + 6.1866e-07 prot_Q9FT52 [cytosol] + 6.1866e-07 prot_Q9C5A9 [cytosol] → 2 H+ [mitochondrion] + H2O [mitochondrion] + ATP [mitochondrion] | several | - | atp1 [ATMG01190] and AT5G08680 and ATP3 [AT2G33040] and ATP5 [AT5G13450] and AT1G51650 and ATPQ [AT3G52300] | -
ATP synthase (No40) | pmet_cplx5 [mitochondrion] + 6.1866e-07 prot_P83483 [cytosol] + 6.1866e-07 prot_P92549 [cytosol] + 6.1866e-07 prot_Q96250 [cytosol] + 6.1866e-07 prot_Q96253 [cytosol] + 6.1866e-07 prot_Q9FT52 [cytosol] + 6.1866e-07 prot_Q96252 [cytosol] → 2 H+ [mitochondrion] + H2O [mitochondrion] + ATP [mitochondrion] | several | - | atp1 [ATMG01190] and AT5G08670 and ATP3 [AT2G33040] and AT5G47030 and AT1G51650 and ATPQ [AT3G52300] | -
ATP synthase (No41) | pmet_cplx5 [mitochondrion] + 6.1866e-07 prot_P92549 [cytosol] + 6.1866e-07 prot_Q96250 [cytosol] + 6.1866e-07 prot_Q96253 [cytosol] + 6.1866e-07 prot_Q9FT52 [cytosol] + 6.1866e-07 prot_P83484 [cytosol] + 6.1866e-07 prot_Q96252 [cytosol] → 2 H+ [mitochondrion] + H2O [mitochondrion] + ATP [mitochondrion] | several | - | atp1 [ATMG01190] and AT5G08690 and ATP3 [AT2G33040] and AT5G47030 and AT1G51650 and ATPQ [AT3G52300] | -
ATP synthase (No42) | pmet_cplx5 [mitochondrion] + 6.1866e-07 prot_P92549 [cytosol] + 6.1866e-07 prot_Q96250 [cytosol] + 6.1866e-07 prot_Q96253 [cytosol] + 6.1866e-07 prot_Q9FT52 [cytosol] + 6.1866e-07 prot_Q9C5A9 [cytosol] + 6.1866e-07 prot_Q96252 [cytosol] → 2 H+ [mitochondrion] + H2O [mitochondrion] + ATP [mitochondrion] | several | - | atp1 [ATMG01190] and AT5G08680 and ATP3 [AT2G33040] and AT5G47030 and AT1G51650 and ATPQ [AT3G52300] | -
ATP synthase (No43) | pmet_cplx5 [mitochondrion] + 6.1866e-07 prot_P83483 [cytosol] + 6.1866e-07 prot_P92549 [cytosol] + 6.1866e-07 prot_Q96250 [cytosol] + 6.1866e-07 prot_Q96251 [cytosol] + 6.1866e-07 prot_Q96253 [cytosol] + 6.1866e-07 prot_Q9FT52 [cytosol] + 6.1866e-07 prot_P92547 [cytosol] → 2 H+ [mitochondrion] + H2O [mitochondrion] + ATP [mitochondrion] | several | - | atp1 [ATMG01190] and AT5G08670 and ATP3 [AT2G33040] and ATP5 [AT5G13450] and AT1G51650 and ATP6-2 [ATMG01170] and ATPQ [AT3G52300] | -
ATP synthase (No44) | pmet_cplx5 [mitochondrion] + 6.1866e-07 prot_P92549 [cytosol] + 6.1866e-07 prot_Q96250 [cytosol] + 6.1866e-07 prot_Q96251 [cytosol] + 6.1866e-07 prot_Q96253 [cytosol] + 6.1866e-07 prot_Q9FT52 [cytosol] + 6.1866e-07 prot_P83484 [cytosol] + 6.1866e-07 prot_P92547 [cytosol] → 2 H+ [mitochondrion] + H2O [mitochondrion] + ATP [mitochondrion] | several | - | atp1 [ATMG01190] and AT5G08690 and ATP3 [AT2G33040] and ATP5 [AT5G13450] and AT1G51650 and ATP6-2 [ATMG01170] and ATPQ [AT3G52300] | -
ATP synthase (No45) | pmet_cplx5 [mitochondrion] + 6.1866e-07 prot_P92549 [cytosol] + 6.1866e-07 prot_Q96250 [cytosol] + 6.1866e-07 prot_Q96251 [cytosol] + 6.1866e-07 prot_Q96253 [cytosol] + 6.1866e-07 prot_Q9FT52 [cytosol] + 6.1866e-07 prot_Q9C5A9 [cytosol] + 6.1866e-07 prot_P92547 [cytosol] → 2 H+ [mitochondrion] + H2O [mitochondrion] + ATP [mitochondrion] | several | - | atp1 [ATMG01190] and AT5G08680 and ATP3 [AT2G33040] and ATP5 [AT5G13450] and AT1G51650 and ATP6-2 [ATMG01170] and ATPQ [AT3G52300] | -
ATP synthase (No46) | pmet_cplx5 [mitochondrion] + 6.1866e-07 prot_P83483 [cytosol] + 6.1866e-07 prot_P92549 [cytosol] + 6.1866e-07 prot_Q96250 [cytosol] + 6.1866e-07 prot_Q96253 [cytosol] + 6.1866e-07 prot_Q9FT52 [cytosol] + 6.1866e-07 prot_Q96252 [cytosol] + 6.1866e-07 prot_P92547 [cytosol] → 2 H+ [mitochondrion] + H2O [mitochondrion] + ATP [mitochondrion] | several | - | atp1 [ATMG01190] and AT5G08670 and ATP3 [AT2G33040] and AT5G47030 and AT1G51650 and ATP6-2 [ATMG01170] and ATPQ [AT3G52300] | -
ATP synthase (No47) | pmet_cplx5 [mitochondrion] + 6.1866e-07 prot_P92549 [cytosol] + 6.1866e-07 prot_Q96250 [cytosol] + 6.1866e-07 prot_Q96253 [cytosol] + 6.1866e-07 prot_Q9FT52 [cytosol] + 6.1866e-07 prot_P83484 [cytosol] + 6.1866e-07 prot_Q96252 [cytosol] + 6.1866e-07 prot_P92547 [cytosol] → 2 H+ [mitochondrion] + H2O [mitochondrion] + ATP [mitochondrion] | several | - | atp1 [ATMG01190] and AT5G08690 and ATP3 [AT2G33040] and AT5G47030 and AT1G51650 and ATP6-2 [ATMG01170] and ATPQ [AT3G52300] | -
ATP synthase (No48) | pmet_cplx5 [mitochondrion] + 6.1866e-07 prot_P92549 [cytosol] + 6.1866e-07 prot_Q96250 [cytosol] + 6.1866e-07 prot_Q96253 [cytosol] + 6.1866e-07 prot_Q9FT52 [cytosol] + 6.1866e-07 prot_Q9C5A9 [cytosol] + 6.1866e-07 prot_Q96252 [cytosol] + 6.1866e-07 prot_P92547 [cytosol] → 2 H+ [mitochondrion] + H2O [mitochondrion] + ATP [mitochondrion] | several | - | atp1 [ATMG01190] and AT5G08680 and ATP3 [AT2G33040] and AT5G47030 and AT1G51650 and ATP6-2 [ATMG01170] and ATPQ [AT3G52300] | -
Ubiquinol oxidase 1a (arm) | 2 Ubiquinol + O2 → pmet_AOX1A | mitochondrion | - | AOX1A [AT3G22370] or AOX1B [AT3G22360] or AOX1C [AT3G27620] or AOX2 [AT5G64210] or AOX1D [AT1G32350] | -
Ubiquinol oxidase 1a (No1) | pmet_AOX1A [mitochondrion] + 2.4582e-07 prot_Q39219 [cytosol] → 2 H2O [mitochondrion] + 2 Ubiquinone [mitochondrion] | several | - | AOX1A [AT3G22370] | -
Ubiquinol oxidase 1a (No2) | pmet_AOX1A [mitochondrion] + 2.4582e-07 prot_O23913 [cytosol] → 2 H2O [mitochondrion] + 2 Ubiquinone [mitochondrion] | several | - | AOX1B [AT3G22360] | -
Ubiquinol oxidase 1a (No3) | pmet_AOX1A [mitochondrion] + 2.4582e-07 prot_O22048 [cytosol] → 2 H2O [mitochondrion] + 2 Ubiquinone [mitochondrion] | several | - | AOX1C [AT3G27620] | -
Ubiquinol oxidase 1a (No4) | pmet_AOX1A [mitochondrion] + 2.4582e-07 prot_O22049 [cytosol] → 2 H2O [mitochondrion] + 2 Ubiquinone [mitochondrion] | several | - | AOX2 [AT5G64210] | -
Ubiquinol oxidase 1a (No5) | pmet_AOX1A [mitochondrion] + 2.4582e-07 prot_Q8LEE7 [cytosol] → 2 H2O [mitochondrion] + 2 Ubiquinone [mitochondrion] | several | - | AOX1D [AT1G32350] | -
CHR mutase (arm) | Chorismate → pmet_CHRM | chloroplast | - | CM1 [AT3G29200] or CM3 [AT1G69370] | -
CHR mutase (No1) | pmet_CHRM [chloroplast] + 7.6947e-07 prot_P42738 [cytosol] → Prephenate [chloroplast] | several | - | CM1 [AT3G29200] | -
CHR mutase (No2) | pmet_CHRM [chloroplast] + 7.6947e-07 prot_Q9C544 [cytosol] → Prephenate [chloroplast] | several | - | CM3 [AT1G69370] | -
Met adenosyltransferase (arm) | ATP + H2O + L-Methionine → pmet_MetAdT | cytosol | - | SAM1 [AT1G02500] or MAT3 [AT2G36880] or SAM-2 [AT4G01850] or MTO3 [AT3G17390] | -
Met adenosyltransferase (No1) | pmet_MetAdT + 3.1458 prot_P23686 → H+ + Orthophosphate + Diphosphate + Adenosylmethionine | cytosol | - | SAM1 [AT1G02500] | -
Met adenosyltransferase (No2) | pmet_MetAdT + 3.1458 prot_Q9SJL8 → H+ + Orthophosphate + Diphosphate + Adenosylmethionine | cytosol | - | MAT3 [AT2G36880] | -
Met adenosyltransferase (No3) | pmet_MetAdT + 3.1458 prot_P17562 → H+ + Orthophosphate + Diphosphate + Adenosylmethionine | cytosol | - | SAM-2 [AT4G01850] | -
Met adenosyltransferase (No4) | pmet_MetAdT + 3.1458 prot_Q9LUT2 → H+ + Orthophosphate + Diphosphate + Adenosylmethionine | cytosol | - | MTO3 [AT3G17390] | -
NADH dehydrogenase (arm) | H+ + NADH + Ubiquinone → pmet_NDA2_1 | mitochondrion | - | NDA1 [AT1G07180] or NDA2 [AT2G29990] or NDB1 [AT4G28220] or NDB2 [AT4G05020] or NDB3 [AT4G21490] or NDB4 [AT2G20800] or NDC1 [AT5G08740] | -
NADH dehydrogenase (No1) | pmet_NDA2_1 [mitochondrion] + 0.0089606 prot_Q8GWA1 [cytosol] → NAD+ [mitochondrion] + Ubiquinol [mitochondrion] | several | - | NDA1 [AT1G07180] | -
NADH dehydrogenase (No2) | pmet_NDA2_1 [mitochondrion] + 0.0089606 prot_O80874 [cytosol] → NAD+ [mitochondrion] + Ubiquinol [mitochondrion] | several | - | NDA2 [AT2G29990] | -
NADH dehydrogenase (No3) | pmet_NDA2_1 [mitochondrion] + 0.0089606 prot_Q1JPL4 [cytosol] → NAD+ [mitochondrion] + Ubiquinol [mitochondrion] | several | - | NDB1 [AT4G28220] | -
NADH dehydrogenase (No4) | pmet_NDA2_1 [mitochondrion] + 0.0089606 prot_Q94BV7 [cytosol] → NAD+ [mitochondrion] + Ubiquinol [mitochondrion] | several | - | NDB2 [AT4G05020] | -
NADH dehydrogenase (No5) | pmet_NDA2_1 [mitochondrion] + 0.0089606 prot_F4JJJ3 [cytosol] → NAD+ [mitochondrion] + Ubiquinol [mitochondrion] | several | - | NDB3 [AT4G21490] | -
NADH dehydrogenase (No6) | pmet_NDA2_1 [mitochondrion] + 0.0089606 prot_Q9SKT7 [cytosol] → NAD+ [mitochondrion] + Ubiquinol [mitochondrion] | several | - | NDB4 [AT2G20800] | -
NADH dehydrogenase (No7) | 1.3889e-06 prot_Q8GXR9 [cytosol] + pmet_NDA2_1 [mitochondrion] → NAD+ [mitochondrion] + Ubiquinol [mitochondrion] | several | - | NDC1 [AT5G08740] | -
NADH dehydrogenase (arm) | H+ + Ubiquinone + NADPH → pmet_NDA2_2 | mitochondrion | - | NDA1 [AT1G07180] or NDA2 [AT2G29990] or NDB1 [AT4G28220] or NDB2 [AT4G05020] or NDB3 [AT4G21490] or NDB4 [AT2G20800] or NDC1 [AT5G08740] | -
NADH dehydrogenase (No1) | 0.0089606 prot_Q8GWA1 [cytosol] + pmet_NDA2_2 [mitochondrion] → Ubiquinol [mitochondrion] + NADP+ [mitochondrion] | several | - | NDA1 [AT1G07180] | -
NADH dehydrogenase (No2) | 0.0089606 prot_O80874 [cytosol] + pmet_NDA2_2 [mitochondrion] → Ubiquinol [mitochondrion] + NADP+ [mitochondrion] | several | - | NDA2 [AT2G29990] | -
NADH dehydrogenase (No3) | 0.0089606 prot_Q1JPL4 [cytosol] + pmet_NDA2_2 [mitochondrion] → Ubiquinol [mitochondrion] + NADP+ [mitochondrion] | several | - | NDB1 [AT4G28220] | -
NADH dehydrogenase (No4) | 0.0089606 prot_Q94BV7 [cytosol] + pmet_NDA2_2 [mitochondrion] → Ubiquinol [mitochondrion] + NADP+ [mitochondrion] | several | - | NDB2 [AT4G05020] | -
NADH dehydrogenase (No5) | 0.0089606 prot_F4JJJ3 [cytosol] + pmet_NDA2_2 [mitochondrion] → Ubiquinol [mitochondrion] + NADP+ [mitochondrion] | several | - | NDB3 [AT4G21490] | -
NADH dehydrogenase (No6) | 0.0089606 prot_Q9SKT7 [cytosol] + pmet_NDA2_2 [mitochondrion] → Ubiquinol [mitochondrion] + NADP+ [mitochondrion] | several | - | NDB4 [AT2G20800] | -
NADH dehydrogenase (No7) | 0.0089606 prot_Q8GXR9 [cytosol] + pmet_NDA2_2 [mitochondrion] → Ubiquinol [mitochondrion] + NADP+ [mitochondrion] | several | - | NDC1 [AT5G08740] | -
ATPase (reversible) (arm) | H2O + 3 H+ + ATP → pmet_ATPase_h_REV | chloroplast | - | (atpA [ATCG00120] and atpB [ATCG00480] and ATPC1 [AT4G04640] and ATPD [AT4G09650] and atpE [ATCG00470] and atpI [ATCG00150] and atpF [ATCG00130] and atpH [ATCG00140]) or (atpA [ATCG00120] and atpB [ATCG00480] and ATPC2 [AT1G15700] and ATPD [AT4G09650] and atpE [ATCG00470] and atpI [ATCG00150] and atpF [ATCG00130] and atpH [ATCG00140]) | -
ATPase (reversible) (No1) | 4.8991e-06 prot_P09468 [cytosol] + 4.8991e-06 prot_P19366 [cytosol] + 4.8991e-06 prot_P56757 [cytosol] + 4.8991e-06 prot_P56758 [cytosol] + 4.8991e-06 prot_P56759 [cytosol] + 4.8991e-06 prot_P56760 [cytosol] + 4.8991e-06 prot_Q01908 [cytosol] + 4.8991e-06 prot_Q9SSS9 [cytosol] + pmet_ATPase_h_REV [chloroplast] → 4 H+ [lumen] + ADP [chloroplast] + Orthophosphate [chloroplast] | several | - | atpA [ATCG00120] and atpB [ATCG00480] and ATPC1 [AT4G04640] and ATPD [AT4G09650] and atpE [ATCG00470] and atpI [ATCG00150] and atpF [ATCG00130] and atpH [ATCG00140] | -
ATPase (reversible) (No2) | 4.8991e-06 prot_P09468 [cytosol] + 4.8991e-06 prot_P19366 [cytosol] + 4.8991e-06 prot_P56757 [cytosol] + 4.8991e-06 prot_P56758 [cytosol] + 4.8991e-06 prot_P56759 [cytosol] + 4.8991e-06 prot_P56760 [cytosol] + 4.8991e-06 prot_Q9SSS9 [cytosol] + 4.8991e-06 prot_Q01909 [cytosol] + pmet_ATPase_h_REV [chloroplast] → 4 H+ [lumen] + ADP [chloroplast] + Orthophosphate [chloroplast] | several | - | atpA [ATCG00120] and atpB [ATCG00480] and ATPC2 [AT1G15700] and ATPD [AT4G09650] and atpE [ATCG00470] and atpI [ATCG00150] and atpF [ATCG00130] and atpH [ATCG00140] | -
ATP synthase (reversible) (arm) | 2 H+ + H2O + ATP → pmet_cplx5_m_REV | mitochondrion | - | (atp1 [ATMG01190] and AT5G08670 and ATP3 [AT2G33040] and ATP5 [AT5G13450] and AT1G51650 and ATP6-1 [ATMG00410] and AtMg00640 [ATMG00640] and ATP9 [ATMG01080] and ATPQ [AT3G52300]) or (atp1 [ATMG01190] and AT5G08690 and ATP3 [AT2G33040] and ATP5 [AT5G13450] and AT1G51650 and ATP6-1 [ATMG00410] and AtMg00640 [ATMG00640] and ATP9 [ATMG01080] and ATPQ [AT3G52300]) or (atp1 [ATMG01190] and AT5G08680 and ATP3 [AT2G33040] and ATP5 [AT5G13450] and AT1G51650 and ATP6-1 [ATMG00410] and AtMg00640 [ATMG00640] and ATP9 [ATMG01080] and ATPQ [AT3G52300]) or (atp1 [ATMG01190] and AT5G08670 and ATP3 [AT2G33040] and AT5G47030 and AT1G51650 and ATP6-1 [ATMG00410] and AtMg00640 [ATMG00640] and ATP9 [ATMG01080] and ATPQ [AT3G52300]) or (atp1 [ATMG01190] and AT5G08690 and ATP3 [AT2G33040] and AT5G47030 and AT1G51650 and ATP6-1 [ATMG00410] and AtMg00640 [ATMG00640] and ATP9 [ATMG01080] and ATPQ [AT3G52300]) or (atp1 [ATMG01190] and AT5G08680 and ATP3 [AT2G33040] and AT5G47030 and AT1G51650 and ATP6-1 [ATMG00410] and AtMg00640 [ATMG00640] and ATP9 [ATMG01080] and ATPQ [AT3G52300]) or (atp1 [ATMG01190] and AT5G08670 and ATP3 [AT2G33040] and ATP5 [AT5G13450] and AT1G51650 and ATP6-2 [ATMG01170] and AtMg00640 [ATMG00640] and ATP9 [ATMG01080] and ATPQ [AT3G52300]) or (atp1 [ATMG01190] and AT5G08690 and ATP3 [AT2G33040] and ATP5 [AT5G13450] and AT1G51650 and ATP6-2 [ATMG01170] and AtMg00640 [ATMG00640] and ATP9 [ATMG01080] and ATPQ [AT3G52300]) or (atp1 [ATMG01190] and AT5G08680 and ATP3 [AT2G33040] and ATP5 [AT5G13450] and AT1G51650 and ATP6-2 [ATMG01170] and AtMg00640 [ATMG00640] and ATP9 [ATMG01080] and ATPQ [AT3G52300]) or (atp1 [ATMG01190] and AT5G08670 and ATP3 [AT2G33040] and AT5G47030 and AT1G51650 and ATP6-2 [ATMG01170] and AtMg00640 [ATMG00640] and ATP9 [ATMG01080] and ATPQ [AT3G52300]) or (atp1 [ATMG01190] and AT5G08690 and ATP3 [AT2G33040] and AT5G47030 and AT1G51650 and ATP6-2 [ATMG01170] and AtMg00640 [ATMG00640] and ATP9 [ATMG01080] and ATPQ [AT3G52300]) or (atp1 [ATMG01190] and AT5G08680 and ATP3 [AT2G33040] and AT5G47030 and AT1G51650 and ATP6-2 [ATMG01170] and AtMg00640 [ATMG00640] and ATP9 [ATMG01080] and ATPQ [AT3G52300]) or (atp1 [ATMG01190] and AT5G08670 and ATP3 [AT2G33040] and ATP5 [AT5G13450] and AT1G51650 and ATP6-1 [ATMG00410] and YMF19 [ATMG00480] and ATP9 [ATMG01080] and ATPQ [AT3G52300]) or (atp1 [ATMG01190] and AT5G08690 and ATP3 [AT2G33040] and ATP5 [AT5G13450] and AT1G51650 and ATP6-1 [ATMG00410] and YMF19 [ATMG00480] and ATP9 [ATMG01080] and ATPQ [AT3G52300]) or (atp1 [ATMG01190] and AT5G08680 and ATP3 [AT2G33040] and ATP5 [AT5G13450] and AT1G51650 and ATP6-1 [ATMG00410] and YMF19 [ATMG00480] and ATP9 [ATMG01080] and ATPQ [AT3G52300]) or (atp1 [ATMG01190] and AT5G08670 and ATP3 [AT2G33040] and AT5G47030 and AT1G51650 and ATP6-1 [ATMG00410] and YMF19 [ATMG00480] and ATP9 [ATMG01080] and ATPQ [AT3G52300]) or (atp1 [ATMG01190] and AT5G08690 and ATP3 [AT2G33040] and AT5G47030 and AT1G51650 and ATP6-1 [ATMG00410] and YMF19 [ATMG00480] and ATP9 [ATMG01080] and ATPQ [AT3G52300]) or (atp1 [ATMG01190] and AT5G08680 and ATP3 [AT2G33040] and AT5G47030 and AT1G51650 and ATP6-1 [ATMG00410] and YMF19 [ATMG00480] and ATP9 [ATMG01080] and ATPQ [AT3G52300]) or (atp1 [ATMG01190] and AT5G08670 and ATP3 [AT2G33040] and ATP5 [AT5G13450] and AT1G51650 and ATP6-2 [ATMG01170] and YMF19 [ATMG00480] and ATP9 [ATMG01080] and ATPQ [AT3G52300]) or (atp1 [ATMG01190] and AT5G08690 and ATP3 [AT2G33040] and ATP5 [AT5G13450] and AT1G51650 and ATP6-2 [ATMG01170] and YMF19 [ATMG00480] and ATP9 [ATMG01080] and ATPQ [AT3G52300]) or (atp1 [ATMG01190] and AT5G08680 and ATP3 [AT2G33040] and ATP5 [AT5G13450] and AT1G51650 and ATP6-2 [ATMG01170] and YMF19 [ATMG00480] and ATP9 [ATMG01080] and ATPQ [AT3G52300]) or (atp1 [ATMG01190] and AT5G08670 and ATP3 [AT2G33040] and AT5G47030 and AT1G51650 and ATP6-2 [ATMG01170] and YMF19 [ATMG00480] and ATP9 [ATMG01080] and ATPQ [AT3G52300]) or (atp1 [ATMG01190] and AT5G08690 and ATP3 [AT2G33040] and AT5G47030 and AT1G51650 and ATP6-2 [ATMG01170] and YMF19 [ATMG00480] and ATP9 [ATMG01080] and ATPQ [AT3G52300]) or (atp1 [ATMG01190] and AT5G08680 and ATP3 [AT2G33040] and AT5G47030 and AT1G51650 and ATP6-2 [ATMG01170] and YMF19 [ATMG00480] and ATP9 [ATMG01080] and ATPQ [AT3G52300]) or (atp1 [ATMG01190] and AT5G08670 and ATP3 [AT2G33040] and ATP5 [AT5G13450] and AT1G51650 and ATP6-1 [ATMG00410] and AtMg00640 [ATMG00640] and AT2G07671 and ATPQ [AT3G52300]) or (atp1 [ATMG01190] and AT5G08690 and ATP3 [AT2G33040] and ATP5 [AT5G13450] and AT1G51650 and ATP6-1 [ATMG00410] and AtMg00640 [ATMG00640] and AT2G07671 and ATPQ [AT3G52300]) or (atp1 [ATMG01190] and AT5G08680 and ATP3 [AT2G33040] and ATP5 [AT5G13450] and AT1G51650 and ATP6-1 [ATMG00410] and AtMg00640 [ATMG00640] and AT2G07671 and ATPQ [AT3G52300]) or (atp1 [ATMG01190] and AT5G08670 and ATP3 [AT2G33040] and AT5G47030 and AT1G51650 and ATP6-1 [ATMG00410] and AtMg00640 [ATMG00640] and AT2G07671 and ATPQ [AT3G52300]) or (atp1 [ATMG01190] and AT5G08690 and ATP3 [AT2G33040] and AT5G47030 and AT1G51650 and ATP6-1 [ATMG00410] and AtMg00640 [ATMG00640] and AT2G07671 and ATPQ [AT3G52300]) or (atp1 [ATMG01190] and AT5G08680 and ATP3 [AT2G33040] and AT5G47030 and AT1G51650 and ATP6-1 [ATMG00410] and AtMg00640 [ATMG00640] and AT2G07671 and ATPQ [AT3G52300]) or (atp1 [ATMG01190] and AT5G08670 and ATP3 [AT2G33040] and ATP5 [AT5G13450] and AT1G51650 and ATP6-2 [ATMG01170] and AtMg00640 [ATMG00640] and AT2G07671 and ATPQ [AT3G52300]) or (atp1 [ATMG01190] and AT5G08690 and ATP3 [AT2G33040] and ATP5 [AT5G13450] and AT1G51650 and ATP6-2 [ATMG01170] and AtMg00640 [ATMG00640] and AT2G07671 and ATPQ [AT3G52300]) or (atp1 [ATMG01190] and AT5G08680 and ATP3 [AT2G33040] and ATP5 [AT5G13450] and AT1G51650 and ATP6-2 [ATMG01170] and AtMg00640 [ATMG00640] and AT2G07671 and ATPQ [AT3G52300]) or (atp1 [ATMG01190] and AT5G08670 and ATP3 [AT2G33040] and AT5G47030 and AT1G51650 and ATP6-2 [ATMG01170] and AtMg00640 [ATMG00640] and AT2G07671 and ATPQ [AT3G52300]) or (atp1 [ATMG01190] and AT5G08690 and ATP3 [AT2G33040] and AT5G47030 and AT1G51650 and ATP6-2 [ATMG01170] and AtMg00640 [ATMG00640] and AT2G07671 and ATPQ [AT3G52300]) or (atp1 [ATMG01190] and AT5G08680 and ATP3 [AT2G33040] and AT5G47030 and AT1G51650 and ATP6-2 [ATMG01170] and AtMg00640 [ATMG00640] and AT2G07671 and ATPQ [AT3G52300]) or (atp1 [ATMG01190] and AT5G08670 and ATP3 [AT2G33040] and ATP5 [AT5G13450] and AT1G51650 and ATP6-1 [ATMG00410] and YMF19 [ATMG00480] and AT2G07671 and ATPQ [AT3G52300]) or (atp1 [ATMG01190] and AT5G08690 and ATP3 [AT2G33040] and ATP5 [AT5G13450] and AT1G51650 and ATP6-1 [ATMG00410] and YMF19 [ATMG00480] and AT2G07671 and ATPQ [AT3G52300]) or (atp1 [ATMG01190] and AT5G08680 and ATP3 [AT2G33040] and ATP5 [AT5G13450] and AT1G51650 and ATP6-1 [ATMG00410] and YMF19 [ATMG00480] and AT2G07671 and ATPQ [AT3G52300]) or (atp1 [ATMG01190] and AT5G08670 and ATP3 [AT2G33040] and AT5G47030 and AT1G51650 and ATP6-1 [ATMG00410] and YMF19 [ATMG00480] and AT2G07671 and ATPQ [AT3G52300]) or (atp1 [ATMG01190] and AT5G08690 and ATP3 [AT2G33040] and AT5G47030 and AT1G51650 and ATP6-1 [ATMG00410] and YMF19 [ATMG00480] and AT2G07671 and ATPQ [AT3G52300]) or (atp1 [ATMG01190] and AT5G08680 and ATP3 [AT2G33040] and AT5G47030 and AT1G51650 and ATP6-1 [ATMG00410] and YMF19 [ATMG00480] and AT2G07671 and ATPQ [AT3G52300]) or (atp1 [ATMG01190] and AT5G08670 and ATP3 [AT2G33040] and ATP5 [AT5G13450] and AT1G51650 and ATP6-2 [ATMG01170] and YMF19 [ATMG00480] and AT2G07671 and ATPQ [AT3G52300]) or (atp1 [ATMG01190] and AT5G08690 and ATP3 [AT2G33040] and ATP5 [AT5G13450] and AT1G51650 and ATP6-2 [ATMG01170] and YMF19 [ATMG00480] and AT2G07671 and ATPQ [AT3G52300]) or (atp1 [ATMG01190] and AT5G08680 and ATP3 [AT2G33040] and ATP5 [AT5G13450] and AT1G51650 and ATP6-2 [ATMG01170] and YMF19 [ATMG00480] and AT2G07671 and ATPQ [AT3G52300]) or (atp1 [ATMG01190] and AT5G08670 and ATP3 [AT2G33040] and AT5G47030 and AT1G51650 and ATP6-2 [ATMG01170] and YMF19 [ATMG00480] and AT2G07671 and ATPQ [AT3G52300]) or (atp1 [ATMG01190] and AT5G08690 and ATP3 [AT2G33040] and AT5G47030 and AT1G51650 and ATP6-2 [ATMG01170] and YMF19 [ATMG00480] and AT2G07671 and ATPQ [AT3G52300]) or (atp1 [ATMG01190] and AT5G08680 and ATP3 [AT2G33040] and AT5G47030 and AT1G51650 and ATP6-2 [ATMG01170] and YMF19 [ATMG00480] and AT2G07671 and ATPQ [AT3G52300]) | -
ATP synthase (reversible) (No1) | 4.8991e-06 prot_P60112 [cytosol] + 4.8991e-06 prot_P83483 [cytosol] + 4.8991e-06 prot_P92549 [cytosol] + 4.8991e-06 prot_Q04613 [cytosol] + 4.8991e-06 prot_Q96250 [cytosol] + 4.8991e-06 prot_Q96251 [cytosol] + 4.8991e-06 prot_Q96253 [cytosol] + 4.8991e-06 prot_Q9FT52 [cytosol] + pmet_cplx5_m_REV [mitochondrion] → ADP [mitochondrion] + Orthophosphate [mitochondrion] + 3 H+ [intermembraneSpace] | several | - | atp1 [ATMG01190] and AT5G08670 and ATP3 [AT2G33040] and ATP5 [AT5G13450] and AT1G51650 and AtMg00640 [ATMG00640] and ATP9 [ATMG01080] and ATPQ [AT3G52300] | -
ATP synthase (reversible) (No2) | 4.8991e-06 prot_P60112 [cytosol] + 4.8991e-06 prot_P92549 [cytosol] + 4.8991e-06 prot_Q04613 [cytosol] + 4.8991e-06 prot_Q96250 [cytosol] + 4.8991e-06 prot_Q96251 [cytosol] + 4.8991e-06 prot_Q96253 [cytosol] + 4.8991e-06 prot_Q9FT52 [cytosol] + 4.8991e-06 prot_P83484 [cytosol] + pmet_cplx5_m_REV [mitochondrion] → ADP [mitochondrion] + Orthophosphate [mitochondrion] + 3 H+ [intermembraneSpace] | several | - | atp1 [ATMG01190] and AT5G08690 and ATP3 [AT2G33040] and ATP5 [AT5G13450] and AT1G51650 and AtMg00640 [ATMG00640] and ATP9 [ATMG01080] and ATPQ [AT3G52300] | -
ATP synthase (reversible) (No3) | 4.8991e-06 prot_P60112 [cytosol] + 4.8991e-06 prot_P92549 [cytosol] + 4.8991e-06 prot_Q04613 [cytosol] + 4.8991e-06 prot_Q96250 [cytosol] + 4.8991e-06 prot_Q96251 [cytosol] + 4.8991e-06 prot_Q96253 [cytosol] + 4.8991e-06 prot_Q9FT52 [cytosol] + 4.8991e-06 prot_Q9C5A9 [cytosol] + pmet_cplx5_m_REV [mitochondrion] → ADP [mitochondrion] + Orthophosphate [mitochondrion] + 3 H+ [intermembraneSpace] | several | - | atp1 [ATMG01190] and AT5G08680 and ATP3 [AT2G33040] and ATP5 [AT5G13450] and AT1G51650 and AtMg00640 [ATMG00640] and ATP9 [ATMG01080] and ATPQ [AT3G52300] | -
ATP synthase (reversible) (No4) | 4.8991e-06 prot_P60112 [cytosol] + 4.8991e-06 prot_P83483 [cytosol] + 4.8991e-06 prot_P92549 [cytosol] + 4.8991e-06 prot_Q04613 [cytosol] + 4.8991e-06 prot_Q96250 [cytosol] + 4.8991e-06 prot_Q96253 [cytosol] + 4.8991e-06 prot_Q9FT52 [cytosol] + 4.8991e-06 prot_Q96252 [cytosol] + pmet_cplx5_m_REV [mitochondrion] → ADP [mitochondrion] + Orthophosphate [mitochondrion] + 3 H+ [intermembraneSpace] | several | - | atp1 [ATMG01190] and AT5G08670 and ATP3 [AT2G33040] and AT5G47030 and AT1G51650 and AtMg00640 [ATMG00640] and ATP9 [ATMG01080] and ATPQ [AT3G52300] | -
ATP synthase (reversible) (No5) | 4.8991e-06 prot_P60112 [cytosol] + 4.8991e-06 prot_P92549 [cytosol] + 4.8991e-06 prot_Q04613 [cytosol] + 4.8991e-06 prot_Q96250 [cytosol] + 4.8991e-06 prot_Q96253 [cytosol] + 4.8991e-06 prot_Q9FT52 [cytosol] + 4.8991e-06 prot_P83484 [cytosol] + 4.8991e-06 prot_Q96252 [cytosol] + pmet_cplx5_m_REV [mitochondrion] → ADP [mitochondrion] + Orthophosphate [mitochondrion] + 3 H+ [intermembraneSpace] | several | - | atp1 [ATMG01190] and AT5G08690 and ATP3 [AT2G33040] and AT5G47030 and AT1G51650 and AtMg00640 [ATMG00640] and ATP9 [ATMG01080] and ATPQ [AT3G52300] | -
ATP synthase (reversible) (No6) | 4.8991e-06 prot_P60112 [cytosol] + 4.8991e-06 prot_P92549 [cytosol] + 4.8991e-06 prot_Q04613 [cytosol] + 4.8991e-06 prot_Q96250 [cytosol] + 4.8991e-06 prot_Q96253 [cytosol] + 4.8991e-06 prot_Q9FT52 [cytosol] + 4.8991e-06 prot_Q9C5A9 [cytosol] + 4.8991e-06 prot_Q96252 [cytosol] + pmet_cplx5_m_REV [mitochondrion] → ADP [mitochondrion] + Orthophosphate [mitochondrion] + 3 H+ [intermembraneSpace] | several | - | atp1 [ATMG01190] and AT5G08680 and ATP3 [AT2G33040] and AT5G47030 and AT1G51650 and AtMg00640 [ATMG00640] and ATP9 [ATMG01080] and ATPQ [AT3G52300] | -
ATP synthase (reversible) (No7) | 4.8991e-06 prot_P60112 [cytosol] + 4.8991e-06 prot_P83483 [cytosol] + 4.8991e-06 prot_P92549 [cytosol] + 4.8991e-06 prot_Q04613 [cytosol] + 4.8991e-06 prot_Q96250 [cytosol] + 4.8991e-06 prot_Q96251 [cytosol] + 4.8991e-06 prot_Q96253 [cytosol] + 4.8991e-06 prot_Q9FT52 [cytosol] + 4.8991e-06 prot_P92547 [cytosol] + pmet_cplx5_m_REV [mitochondrion] → ADP [mitochondrion] + Orthophosphate [mitochondrion] + 3 H+ [intermembraneSpace] | several | - | atp1 [ATMG01190] and AT5G08670 and ATP3 [AT2G33040] and ATP5 [AT5G13450] and AT1G51650 and ATP6-2 [ATMG01170] and AtMg00640 [ATMG00640] and ATP9 [ATMG01080] and ATPQ [AT3G52300] | -
ATP synthase (reversible) (No8) | 4.8991e-06 prot_P60112 [cytosol] + 4.8991e-06 prot_P92549 [cytosol] + 4.8991e-06 prot_Q04613 [cytosol] + 4.8991e-06 prot_Q96250 [cytosol] + 4.8991e-06 prot_Q96251 [cytosol] + 4.8991e-06 prot_Q96253 [cytosol] + 4.8991e-06 prot_Q9FT52 [cytosol] + 4.8991e-06 prot_P83484 [cytosol] + 4.8991e-06 prot_P92547 [cytosol] + pmet_cplx5_m_REV [mitochondrion] → ADP [mitochondrion] + Orthophosphate [mitochondrion] + 3 H+ [intermembraneSpace] | several | - | atp1 [ATMG01190] and AT5G08690 and ATP3 [AT2G33040] and ATP5 [AT5G13450] and AT1G51650 and ATP6-2 [ATMG01170] and AtMg00640 [ATMG00640] and ATP9 [ATMG01080] and ATPQ [AT3G52300] | -
ATP synthase (reversible) (No9) | 4.8991e-06 prot_P60112 [cytosol] + 4.8991e-06 prot_P92549 [cytosol] + 4.8991e-06 prot_Q04613 [cytosol] + 4.8991e-06 prot_Q96250 [cytosol] + 4.8991e-06 prot_Q96251 [cytosol] + 4.8991e-06 prot_Q96253 [cytosol] + 4.8991e-06 prot_Q9FT52 [cytosol] + 4.8991e-06 prot_Q9C5A9 [cytosol] + 4.8991e-06 prot_P92547 [cytosol] + pmet_cplx5_m_REV [mitochondrion] → ADP [mitochondrion] + Orthophosphate [mitochondrion] + 3 H+ [intermembraneSpace] | several | - | atp1 [ATMG01190] and AT5G08680 and ATP3 [AT2G33040] and ATP5 [AT5G13450] and AT1G51650 and ATP6-2 [ATMG01170] and AtMg00640 [ATMG00640] and ATP9 [ATMG01080] and ATPQ [AT3G52300] | -
ATP synthase (reversible) (No10) | 4.8991e-06 prot_P60112 [cytosol] + 4.8991e-06 prot_P83483 [cytosol] + 4.8991e-06 prot_P92549 [cytosol] + 4.8991e-06 prot_Q04613 [cytosol] + 4.8991e-06 prot_Q96250 [cytosol] + 4.8991e-06 prot_Q96253 [cytosol] + 4.8991e-06 prot_Q9FT52 [cytosol] + 4.8991e-06 prot_Q96252 [cytosol] + 4.8991e-06 prot_P92547 [cytosol] + pmet_cplx5_m_REV [mitochondrion] → ADP [mitochondrion] + Orthophosphate [mitochondrion] + 3 H+ [intermembraneSpace] | several | - | atp1 [ATMG01190] and AT5G08670 and ATP3 [AT2G33040] and AT5G47030 and AT1G51650 and ATP6-2 [ATMG01170] and AtMg00640 [ATMG00640] and ATP9 [ATMG01080] and ATPQ [AT3G52300] | -
ATP synthase (reversible) (No11) | 4.8991e-06 prot_P60112 [cytosol] + 4.8991e-06 prot_P92549 [cytosol] + 4.8991e-06 prot_Q04613 [cytosol] + 4.8991e-06 prot_Q96250 [cytosol] + 4.8991e-06 prot_Q96253 [cytosol] + 4.8991e-06 prot_Q9FT52 [cytosol] + 4.8991e-06 prot_P83484 [cytosol] + 4.8991e-06 prot_Q96252 [cytosol] + 4.8991e-06 prot_P92547 [cytosol] + pmet_cplx5_m_REV [mitochondrion] → ADP [mitochondrion] + Orthophosphate [mitochondrion] + 3 H+ [intermembraneSpace] | several | - | atp1 [ATMG01190] and AT5G08690 and ATP3 [AT2G33040] and AT5G47030 and AT1G51650 and ATP6-2 [ATMG01170] and AtMg00640 [ATMG00640] and ATP9 [ATMG01080] and ATPQ [AT3G52300] | -
ATP synthase (reversible) (No12) | 4.8991e-06 prot_P60112 [cytosol] + 4.8991e-06 prot_P92549 [cytosol] + 4.8991e-06 prot_Q04613 [cytosol] + 4.8991e-06 prot_Q96250 [cytosol] + 4.8991e-06 prot_Q96253 [cytosol] + 4.8991e-06 prot_Q9FT52 [cytosol] + 4.8991e-06 prot_Q9C5A9 [cytosol] + 4.8991e-06 prot_Q96252 [cytosol] + 4.8991e-06 prot_P92547 [cytosol] + pmet_cplx5_m_REV [mitochondrion] → ADP [mitochondrion] + Orthophosphate [mitochondrion] + 3 H+ [intermembraneSpace] | several | - | atp1 [ATMG01190] and AT5G08680 and ATP3 [AT2G33040] and AT5G47030 and AT1G51650 and ATP6-2 [ATMG01170] and AtMg00640 [ATMG00640] and ATP9 [ATMG01080] and ATPQ [AT3G52300] | -
ATP synthase (reversible) (No13) | 4.8991e-06 prot_P60112 [cytosol] + 4.8991e-06 prot_P83483 [cytosol] + 4.8991e-06 prot_P92549 [cytosol] + 4.8991e-06 prot_Q96250 [cytosol] + 4.8991e-06 prot_Q96251 [cytosol] + 4.8991e-06 prot_Q96253 [cytosol] + 4.8991e-06 prot_Q9FT52 [cytosol] + pmet_cplx5_m_REV [mitochondrion] → ADP [mitochondrion] + Orthophosphate [mitochondrion] + 3 H+ [intermembraneSpace] | several | - | atp1 [ATMG01190] and AT5G08670 and ATP3 [AT2G33040] and ATP5 [AT5G13450] and AT1G51650 and ATP9 [ATMG01080] and ATPQ [AT3G52300] | -
ATP synthase (reversible) (No14) | 4.8991e-06 prot_P60112 [cytosol] + 4.8991e-06 prot_P92549 [cytosol] + 4.8991e-06 prot_Q96250 [cytosol] + 4.8991e-06 prot_Q96251 [cytosol] + 4.8991e-06 prot_Q96253 [cytosol] + 4.8991e-06 prot_Q9FT52 [cytosol] + 4.8991e-06 prot_P83484 [cytosol] + pmet_cplx5_m_REV [mitochondrion] → ADP [mitochondrion] + Orthophosphate [mitochondrion] + 3 H+ [intermembraneSpace] | several | - | atp1 [ATMG01190] and AT5G08690 and ATP3 [AT2G33040] and ATP5 [AT5G13450] and AT1G51650 and ATP9 [ATMG01080] and ATPQ [AT3G52300] | -
ATP synthase (reversible) (No15) | 4.8991e-06 prot_P60112 [cytosol] + 4.8991e-06 prot_P92549 [cytosol] + 4.8991e-06 prot_Q96250 [cytosol] + 4.8991e-06 prot_Q96251 [cytosol] + 4.8991e-06 prot_Q96253 [cytosol] + 4.8991e-06 prot_Q9FT52 [cytosol] + 4.8991e-06 prot_Q9C5A9 [cytosol] + pmet_cplx5_m_REV [mitochondrion] → ADP [mitochondrion] + Orthophosphate [mitochondrion] + 3 H+ [intermembraneSpace] | several | - | atp1 [ATMG01190] and AT5G08680 and ATP3 [AT2G33040] and ATP5 [AT5G13450] and AT1G51650 and ATP9 [ATMG01080] and ATPQ [AT3G52300] | -
ATP synthase (reversible) (No16) | 4.8991e-06 prot_P60112 [cytosol] + 4.8991e-06 prot_P83483 [cytosol] + 4.8991e-06 prot_P92549 [cytosol] + 4.8991e-06 prot_Q96250 [cytosol] + 4.8991e-06 prot_Q96253 [cytosol] + 4.8991e-06 prot_Q9FT52 [cytosol] + 4.8991e-06 prot_Q96252 [cytosol] + pmet_cplx5_m_REV [mitochondrion] → ADP [mitochondrion] + Orthophosphate [mitochondrion] + 3 H+ [intermembraneSpace] | several | - | atp1 [ATMG01190] and AT5G08670 and ATP3 [AT2G33040] and AT5G47030 and AT1G51650 and ATP9 [ATMG01080] and ATPQ [AT3G52300] | -
ATP synthase (reversible) (No17) | 4.8991e-06 prot_P60112 [cytosol] + 4.8991e-06 prot_P92549 [cytosol] + 4.8991e-06 prot_Q96250 [cytosol] + 4.8991e-06 prot_Q96253 [cytosol] + 4.8991e-06 prot_Q9FT52 [cytosol] + 4.8991e-06 prot_P83484 [cytosol] + 4.8991e-06 prot_Q96252 [cytosol] + pmet_cplx5_m_REV [mitochondrion] → ADP [mitochondrion] + Orthophosphate [mitochondrion] + 3 H+ [intermembraneSpace] | several | - | atp1 [ATMG01190] and AT5G08690 and ATP3 [AT2G33040] and AT5G47030 and AT1G51650 and ATP9 [ATMG01080] and ATPQ [AT3G52300] | -